# Carbon fixation in photosynthetic organisms - Stenotrophomonas maltophilia D457
KEGG pathway smz00710
Organism: Stenotrophomonas maltophilia D457 (Prokaryotes > Bacteria > other Gammaproteobacteria > Stenotrophomonas)
The steps and any description are KEGG's general ones. This genome's genes are matched to them by orthology.
Class: Metabolism > Energy metabolism

[CAM (Crassulacean acid metabolism), dark (module M00168, complete in this genome)]
Step 1: Phosphoenolpyruvate + CO2 => Oxaloacetate. Orthophosphate + Oxaloacetate <=> H2O + Phosphoenolpyruvate + CO2 (R00345, EC 4.1.1.31). Catalysed by phosphoenolpyruvate carboxylase: ppc (SMD_0666).
Step 2: Oxaloacetate => (S)-Malate. (S)-Malate + NAD+ <=> Oxaloacetate + NADH + H+ (R00342, EC 1.1.1.37). Catalysed by malate dehydrogenase: mdh (SMD_0819).

[Reductive pentose phosphate cycle (Calvin cycle) (module M00165, partly present)]
Step 1: CO2 + D-Ribulose 1,5-bisphosphate => 3-Phospho-D-glycerate. Reaction R00024. No gene is listed for this step.
Step 2: 3-Phospho-D-glycerate => 3-Phospho-D-glyceroyl phosphate. ATP + 3-Phospho-D-glycerate <=> ADP + 3-Phospho-D-glyceroyl phosphate (R01512, EC 2.7.2.3). Catalysed by phosphoglycerate kinase: pgk (SMD_3403).
Step 3: 3-Phospho-D-glyceroyl phosphate => D-Glyceraldehyde 3-phosphate. D-Glyceraldehyde 3-phosphate + Orthophosphate + NAD+ <=> 3-Phospho-D-glyceroyl phosphate + NADH + H+ (R01061, EC 1.2.1.12). Catalysed by glyceraldehyde 3-phosphate dehydrogenase (phosphorylating): gap (SMD_3406).
Step 4: D-Glyceraldehyde 3-phosphate <=> Glycerone phosphate (R01015, EC 5.3.1.1). Catalysed by triosephosphate isomerase (TIM): tpiA (SMD_2983).
Step 5: D-Glyceraldehyde 3-phosphate + Glycerone phosphate => D-Fructose 1,6-bisphosphate. D-Fructose 1,6-bisphosphate <=> Glycerone phosphate + D-Glyceraldehyde 3-phosphate (R01068, EC 4.1.2.13). Catalysed by fructose-bisphosphate aldolase, class I: alf1 (SMD_3400).
Step 6: D-Fructose 1,6-bisphosphate => D-Fructose 6-phosphate. D-Fructose 1,6-bisphosphate + H2O <=> D-Fructose 6-phosphate + Orthophosphate (R00762, EC 3.1.3.11). Catalysed by fructose-1,6-bisphosphatase I: fbp (SMD_0017).
Step 7: D-Fructose 6-phosphate + D-Glyceraldehyde 3-phosphate <=> D-Erythrose 4-phosphate + D-Xylulose 5-phosphate (R01067, EC 2.2.1.1). Catalysed by transketolase: tktA (SMD_3416).
Step 8: D-Erythrose 4-phosphate + Glycerone phosphate => Sedoheptulose 1,7-bisphosphate. Sedoheptulose 1,7-bisphosphate <=> Glycerone phosphate + D-Erythrose 4-phosphate (R01829, EC 4.1.2.13). Catalysed by fructose-bisphosphate aldolase, class I: alf1.
Step 9: From the product of step 7: D-Erythrose 4-phosphate + D-Fructose 6-phosphate => Sedoheptulose 7-phosphate + D-Glyceraldehyde 3-phosphate. Sedoheptulose 7-phosphate + D-Glyceraldehyde 3-phosphate <=> D-Erythrose 4-phosphate + D-Fructose 6-phosphate (R08575, EC 2.2.1.2). Catalysed by transaldolase: talB (SMD_0716).
Step 10: From the product of step 8: Sedoheptulose 1,7-bisphosphate => Sedoheptulose 7-phosphate. Reaction R01845. No gene is listed for this step.
Step 11: Sedoheptulose 7-phosphate + D-Glyceraldehyde 3-phosphate <=> D-Ribose 5-phosphate + D-Xylulose 5-phosphate (R01641, EC 2.2.1.1). Catalysed by transketolase: tktA.
Step 12: D-Ribose 5-phosphate <=> D-Ribulose 5-phosphate (R01056, EC 5.3.1.6). Catalysed by ribose 5-phosphate isomerase A: rpiA (SMD_3469).
Step 13: From the product of step 11: D-Xylulose 5-phosphate => D-Ribulose 5-phosphate. D-Ribulose 5-phosphate <=> D-Xylulose 5-phosphate (R01529, EC 5.1.3.1). Catalysed by ribulose-phosphate 3-epimerase: rpe (SMD_3910).
Step 14: D-Ribulose 5-phosphate => D-Ribulose 1,5-bisphosphate. Reaction R01523. No gene is listed for this step.

[Further reactions]
- (S)-Malate <=> Pyruvate + CO2. (S)-Malate + NADP+ <=> Pyruvate + CO2 + NADPH + H+ (R00216, EC 1.1.1.40). Catalysed by malate dehydrogenase (oxaloacetate-decarboxylating)(NADP+): maeB (SMD_3541).

[Modules complete in this genome]
- CAM (Crassulacean acid metabolism), dark (M00168)
